HepG2model (SysBioChalmers/EnzymeConstrained_humanModels): Blood group biosynthesis
Organism: Homo sapiens
17 reactions and 11 genes.

1. HMR_8275, EC 2.4.1.206
   LacCer pool + UDP-N-acetylglucosamine → lc3Cer + UDP  (Golgi apparatus)
   Genes: B3GNT5

2. HMR_8276, EC 2.4.1.-
   lc3Cer + UDP-galactose → lc4Cer + UDP  (Golgi apparatus)
   Genes: B3GALT5

3. HMR_8262, EC 2.4.1.69
   GDP-L-fucose + lc4Cer → GDP + type I H glycolipid  (Golgi apparatus)
   Genes: FUT1 or FUT2

4. HMR_8263
   type I H glycolipid + UDP-N-acetyl-D-galactosamine → type I A glycolipid + UDP  (Golgi apparatus)
   Genes: ABO

5. HMR_8264, EC 2.4.1.65
   GDP-L-fucose + type I A glycolipid → fucacgalfucgalacglcgalgluside heparan sulfate + GDP  (Golgi apparatus)
   Genes: FUT6

6. HMR_8267, EC 2.4.1.40
   type I H glycolipid + UDP-galactose → type I B glycolipid + UDP  (Golgi apparatus)
   Genes: ABO

7. HMR_8268, EC 2.4.1.65
   GDP-L-fucose + type I B glycolipid → fucgalfucgalacglcgalgluside heparan sulfate + GDP  (Golgi apparatus)
   Genes: FUT6

8. 3-Galactosyl-N-Acetylglucosaminide 4-Alpha-L-Fucosyltransferase (HMR_8271), EC 2.4.1.65
   GDP-L-fucose + type I H glycolipid → GDP + glycolipid  (Golgi apparatus)
   Genes: FUT6

9. HMR_8274, EC 2.4.1.65
   GDP-L-fucose + lc4Cer → GDP + glycolipid  (Golgi apparatus)
   Genes: FUT6

10. HMR_8318, EC 2.4.99.6
   CMP-N-acetylneuraminate + lc4Cer → acngalacglcgalgluside heparan sulfate + CMP  (Golgi apparatus)
   Genes: ST3GAL4 or ST3GAL3

11. HMR_8277, EC 2.4.1.-
   lc3Cer + UDP-galactose → lactoneotetraosylceramide + UDP  (Golgi apparatus)
   Genes: B3GNT3

12. HMR_8278, EC 2.4.1.-
   lactoneotetraosylceramide + UDP-N-acetylglucosamine → nLc5Cer + UDP  (Golgi apparatus)
   Genes: B3GNT2

13. HMR_8279, EC 2.4.1.-
   nLc5Cer [Golgi apparatus] + UDP-galactose [Golgi apparatus] → nLc6Cer [cytosol] + UDP [Golgi apparatus]
   Genes: B3GNT3

14. HMR_8280, EC 2.4.1.69
   GDP-L-fucose + lactoneotetraosylceramide → GDP + type II H glycolipid  (Golgi apparatus)
   Genes: FUT1 or FUT2

15. HMR_8284, EC 2.4.1.40
   type II H glycolipid + UDP-N-acetyl-D-galactosamine → acgalfuc12gal14acglcgalgluside heparan sulfate + UDP  (Golgi apparatus)
   Genes: ABO

16. HMR_8285, EC 2.4.1.-
   acgalfuc12gal14acglcgalgluside heparan sulfate + UDP-galactose → galacgalfuc12gal14acglcgalgluside heparan sulfate + UDP  (Golgi apparatus)
   Genes: B3GNT3

17. HMR_8325, EC 2.4.99.10
   CMP-N-acetylneuraminate + lactoneotetraosylceramide → CMP + sialyl-3-paragloboside  (Golgi apparatus)
   Genes: ST3GAL6